A KEGG organism pathway
Organism: Rhizobium sp. 32-5/1 (Prokaryotes > Bacteria > Alphaproteobacteria > Rhizobium)
Derived from the reference map by orthology, which does not show that the pathway is active here.
Only part of this genome's gene assignments is listed here.

Reaction sequence 1 (genes listed for only part of it)
1) Glycine + Lipoylprotein => [Protein]-S8-aminomethyldihydrolipoyllysine + CO2. Reaction R03425.
2) [Protein]-S8-aminomethyldihydrolipoyllysine + Tetrahydrofolate <=> Dihydrolipoylprotein + 5,10-Methylenetetrahydrofolate + Ammonia (R04125, EC 2.1.2.10). Catalysed by glycine cleavage system T protein (aminomethyltransferase): gcvT (P6U16_00375).
3) Dihydrolipoylprotein => Lipoylprotein. Dihydrolipoylprotein + NAD+ <=> Lipoylprotein + NADH + H+ (R03815, EC 1.8.1.4). Catalysed by dihydrolipoyl dehydrogenase: lpdA (P6U16_13785), lpdA (P6U16_14645).
4) From the substrate of step 2: Glycine + Tetrahydrofolate => Ammonia + 5,10-Methylenetetrahydrofolate. Glycine + Tetrahydrofolate + NAD+ <=> 5,10-Methylenetetrahydrofolate + Ammonia + CO2 + NADH + H+ (R01221, EC 1.4.1.27). Catalysed by dihydrolipoyl dehydrogenase: lpdA; glycine cleavage system T protein (aminomethyltransferase): gcvT; glycine cleavage system H protein: gcvH (P6U16_00370).

Further reactions
- 4-Phospho-L-aspartate => L-Aspartate 4-semialdehyde. L-Aspartate 4-semialdehyde + Orthophosphate + NADP+ <=> 4-Phospho-L-aspartate + NADPH + H+ (R02291, EC 1.2.1.11). Catalysed by aspartate-semialdehyde dehydrogenase: P6U16_11770.
- L-Serine => Pyruvate. L-Serine <=> Pyruvate + Ammonia (R00220, EC 4.3.1.19). Catalysed by threonine dehydratase: ilvA (P6U16_00730).
- O-Phospho-L-serine => L-Serine. O-Phospho-L-serine + H2O <=> L-Serine + Orthophosphate (R00582, EC 3.1.3.3). Catalysed by phosphoserine phosphatase: serB (P6U16_19915).
- Glycine => 5-Aminolevulinate. Succinyl-CoA + Glycine <=> 5-Aminolevulinate + CoA + CO2 (R00830, EC 2.3.1.37). Catalysed by 5-aminolevulinate synthase: hemA (P6U16_10420), hemA (P6U16_14050).
- L-Threonine => 2-Oxobutanoate. L-Threonine <=> 2-Oxobutanoate + Ammonia (R00996, EC 4.3.1.19). Catalysed by threonine dehydratase: ilvA.

The pathway described above: Glycine, serine and threonine metabolism - Rhizobium sp. 32-5/1
KEGG pathway rhio00260
Class: Metabolism > Amino acid metabolism

Serine is derived from 3-phospho-D-glycerate, an intermediate of glycolysis, and glycine is derived from serine. Threonine is an essential amino acid, which animals cannot synthesize. In bacteria and plants, threonine is derived from aspartate.
